One subsystem of GECKO model of TFA model of The Consensus Genome-Scale Metabolic Model of Yeast (SchubertP/DeleteriousGenes), a genome-scale metabolic model of Saccharomyces cerevisiae S288C: 13 reactions and 6 genes.

reaction | equation | compartment | EC | gene rule | PMID
catalase | 2 hydrogen peroxide + 0.0819315 Catalase T → 2 H2O + oxygen + flux forward coupling for R_CAT | cytoplasm | 1.11.1.6 | CTT1 | 3536508
catalase | 2 hydrogen peroxide [peroxisome] + 1.90237 Peroxisomal catalase A [peroxisome] → 2 H2O [peroxisome] + oxygen [peroxisome] + flux forward coupling for R_CATp [cytoplasm] | several | 1.11.1.6 | CTA1 | 9931255
formate dehydrogenase | formate + NAD + 1.47985 Formate dehydrogenase 1 → CO2 + NADH + flux forward coupling for R_FDH | cytoplasm | 1.2.1.2 | FDH1 | -
isocitrate lyase | isocitrate + 1.6401 Isocitrate lyase → glyoxylate + succinate + flux forward coupling for R_ICL | cytoplasm | 4.1.3.1, 4.1.3.30 | ICL1 | -
3-oxalomalate glyoxylate-lyase (oxaloacetate-forming) | 3-oxalomalate(3-) ⇌ glyoxylate + oxaloacetate | cytoplasm | 4.1.3.13 | - | -
malate/beta-methylmalate synthase | glyoxylate + H2O + propionyl-CoA → CoA + H+ + (2R,3S)-3-methylmalate | cytoplasm | 2.3.3.- | - | -
Glycolate:NAD+ oxidoreductase (rev) | glyoxylate + H+ + NADH + 1.98644 Glyoxylate reductase 1 → NAD + glycolate + flux reverse coupling for R_GLYCLTDx | cytoplasm | 1.1.1.26 | GOR1 | -
Glycolate:NAD+ oxidoreductase | NAD + glycolate + 1.98644 Glyoxylate reductase 1 → glyoxylate + H+ + NADH + flux forward coupling for R_GLYCLTDx | cytoplasm | 1.1.1.26 | GOR1 | -
seed:rxn00681 (rev) | glyoxylate + H2O + propionyl-CoA → CoA + H+ + 2-hydroxyglutarate + flux reverse coupling for R_r_4571 | cytoplasm | - | - | -
seed:rxn00681 | CoA + H+ + 2-hydroxyglutarate → glyoxylate + H2O + propionyl-CoA + flux forward coupling for R_r_4571 | cytoplasm | - | - | -
2-phosphoglycolate phosphohydrolase | H2O + 2-phosphoglycolate → phosphate + glycolate + flux forward coupling for R_PGLYCP | cytoplasm | 3.1.3.18 | - | -
oxalate:CoA ligase (AMP-forming) | ATP [peroxisome] + CoA [peroxisome] + Oxalate [peroxisome] + 7.19593 Oxalate--CoA ligase [peroxisome] → AMP [peroxisome] + diphosphate [peroxisome] + Oxalyl-CoA [peroxisome] + flux forward coupling for R_r_4164 [cytoplasm] | several | 6.-.-.- | PCS60 | -
oxalate:CoA ligase (AMP-forming) (rev) | AMP [peroxisome] + diphosphate [peroxisome] + Oxalyl-CoA [peroxisome] + 7.19593 Oxalate--CoA ligase [peroxisome] → ATP [peroxisome] + CoA [peroxisome] + Oxalate [peroxisome] + flux reverse coupling for R_r_4164 [cytoplasm] | several | 6.-.-.- | PCS60 | -

Subsystem: Glyoxylate and dicarboxylate metabolism